Methionine Metabolism in Atopobium parvulum DSM 20469
Subsystem of EMBL GEMs Atopobium parvulum DSM 20469, a genome-scale metabolic model of Atopobium parvulum DSM 20469. It holds 15 reactions and 7 genes.
The model file names no subsystems; reactions are grouped by the subsystem or pathway that their identifiers have in BiGG, VMH, KEGG or MetaCyc, so a group may be only a fragment of its pathway.

reaction | equation | compartment | EC | gene rule | PMID
Cystathionine b-lyase | L-Cystathionine + H2O → L-Homocysteine + Ammonium + Pyruvate | cytosol | 4.4.1.8 | APAR_RS03065 [WP_012808685_1] | -
Adenosylhomocysteinase | S-Adenosyl-L-homocysteine + H2O ⇌ Adenosine + L-Homocysteine | cytosol | 3.3.1.1 | - | -
Methionine synthase | 5-Methyltetrahydrofolate + L-Homocysteine → H+ + L-Methionine + 5,6,7,8-Tetrahydrofolate | cytosol | 2.1.1.13 | APAR_RS01400 [WP_012808357_1] | -
Methionine adenosyltransferase | ATP + H2O + L-Methionine → S-Adenosyl-L-methionine + Phosphate + Diphosphate | cytosol | 2.5.1.6 | metK [WP_012808590_1] | -
Cytosine 5 methyltransferase | S-Adenosyl-L-methionine + Cytosine ⇌ S-Adenosyl-L-homocysteine + H+ + 5-Methylcytosine | cytosol | 2.1.1.37 | - | -
S-adenosylhomocysteine nucleosidase | S-Adenosyl-L-homocysteine + H2O → Adenine + S-Ribosyl-L-homocysteine | cytosol | 3.2.2.9 | APAR_RS01985 [WP_012808473_1] | -
Methionine oxidation (spontaneous) | Hydrogen peroxide + L-Methionine → H2O + L-Methionine Sulfoxide | cytosol | - | none (spontaneous) | -
L-methionine-S-oxide reductase | L-Methionine Sulfoxide + Reduced thioredoxin → H2O + L-Methionine + Oxidized thioredoxin | cytosol | 1.8.4.14 | msrA [WP_012808826_1] | -
Methionine oxidation 2 (spontaneous) | Hydrogen peroxide + L-Methionine → H2O + L-methionine-R-sulfoxide | cytosol | - | none (spontaneous) | -
L-methionine-R-sulfoxide reductase | L-methionine-R-sulfoxide + Reduced thioredoxin → H2O + L-Methionine + Oxidized thioredoxin | cytosol | 1.8.4.14 | msrA [WP_012808826_1] | -
METS | 5-Methyltetrahydrofolate + L-Homocysteine → L-Methionine + 5,6,7,8-Tetrahydrofolate | cytosol | 2.1.1.13 | APAR_RS01400 [WP_012808357_1] | -
Homoserine O trans acetylase | Acetyl-CoA + L-Homoserine ⇌ CoA + O Acetyl L homoserine | cytosol | 2.3.1.31 | APAR_RS00410 [WP_012808171_1] or APAR_RS01925 [WP_012808461_1] | -
O acetylhomoserine  thiol  lyase | Hydrogen sulfide + O Acetyl L homoserine → Acetate + H+ + L-Homocysteine | cytosol | 2.5.1.49 | APAR_RS01925 [WP_012808461_1] | -
Homoserine O-succinyltransferase | L-Homoserine + Succinyl-CoA → CoA + O-Succinyl-L-homoserine | cytosol | 2.3.1.46 | APAR_RS00410 [WP_012808171_1] | -
O-succinylhomoserine lyase (H2S) | Hydrogen sulfide + O-Succinyl-L-homoserine → H+ + L-Homocysteine + Succinate | cytosol | 2.5.1.48 | APAR_RS01925 [WP_012808461_1] | -